One subsystem of EMBL GEMs Streptococcus thermophilus JIM 8232, a genome-scale metabolic model of Streptococcus thermophilus JIM 8232: 11 reactions and 8 genes.
The model file names no subsystems; reactions are grouped by the subsystem or pathway that their identifiers have in BiGG, VMH, KEGG or MetaCyc, so a group may be only a fragment of its pathway.

- 7,8-Dihydrofolate + Nicotinamide adenine dinucleotide phosphate ⇌ Nicotinamide adenine dinucleotide phosphate - reduced + Folate in the cytosol. Dihydrofolate reductase, encoded by WP_014621336.1.
- Glycolaldehyde + H2O + Nicotinamide adenine dinucleotide → Glycolate + 2 H+ + Nicotinamide adenine dinucleotide - reduced in the cytosol. Glycolaldehyde dehydrogenase (EC 1.2.1.21), no gene assigned.
- ATP + 2 Amino 4 hydroxy 6 hydroxymethyl 7 8 dihydropteridine → AMP + H+ + 2 Amino 4 hydroxy 6 hydroxymethyl 7 8 dihydropteridine diphosphate in the cytosol. 2-amino-4-hydroxy-6-hydroxymethyldihydropteridine diphosphokinase, encoded by WP_011681480.1.
- 4-Aminobenzoate + 2 Amino 4 hydroxy 6 hydroxymethyl 7 8 dihydropteridine diphosphate → Dihydropteroate + Diphosphate in the cytosol. Dihydropteroate synthase (EC 2.5.1.15), encoded by folP [WP_002953386_1].
- 5,10-Methylenetetrahydrofolate + Nicotinamide adenine dinucleotide phosphate ⇌ 5,10-Methenyltetrahydrofolate + Nicotinamide adenine dinucleotide phosphate - reduced in the cytosol. Methylenetetrahydrofolate dehydrogenase (NADP) (EC 1.5.1.5), encoded by WP_014621350.1.
- H2O + 5,10-Methenyltetrahydrofolate ⇌ 10-Formyltetrahydrofolate + H+ in the cytosol. Methenyltetrahydrofolate cyclohydrolase (EC 3.5.4.9), encoded by WP_014621350.1 or WP_014621438.1.
- H2O + 5,10-Methenyltetrahydrofolate → 5-Formyltetrahydrofolate + H+ in the cytosol. Tetrahydrofolate aminomethyltransferase (EC 2.1.2.10), encoded by WP_014621426.1.
- 5-Formyltetrahydrofolate + ATP → ADP + 5,10-Methenyltetrahydrofolate + Phosphate in the cytosol. 5 formethyltetrahydrofolate cyclo ligase (EC 6.3.3.2), encoded by WP_014621995.1.
- 2 H+ + 5,10-Methylenetetrahydrofolate + Nicotinamide adenine dinucleotide - reduced → 5-Methyltetrahydrofolate + Nicotinamide adenine dinucleotide in the cytosol. 5,10-methylenetetrahydrofolate reductase (NADH) (EC 1.5.1.20), encoded by WP_014621437.1.
- H+ + 5,10-Methylenetetrahydrofolate + Nicotinamide adenine dinucleotide - reduced → 5-Methyltetrahydrofolate + Nicotinamide adenine dinucleotide in the cytosol. 5,10-methylenetetrahydrofolate reductase (NADH) (EC 1.5.1.20), encoded by WP_014621437.1.
- 2 H+ + 5,10-Methylenetetrahydrofolate + Nicotinamide adenine dinucleotide phosphate - reduced → 5-Methyltetrahydrofolate + Nicotinamide adenine dinucleotide phosphate in the cytosol. 5 10 methylenetetrahydrofolatereductase  NADPH (EC 1.5.1.20), encoded by WP_014621437.1.

Genes: WP_014621336.1, folP, WP_014621995.1, WP_011681480.1, WP_014621350.1, WP_014621438.1, WP_014621437.1, WP_014621426.1

Subsystem: Folate Metabolism